SRR9220522.asm1 (Gibbons-Lab/2021_microbiome_course_data): Glutamate metabolism
Organism: an organism or community that the file does not name
7 reactions and 13 genes.
The model file names no subsystems; reactions are grouped by the subsystem or pathway that their identifiers have in BiGG, VMH, KEGG or MetaCyc, so a group may be only a fragment of its pathway.

reaction | equation | compartment | EC | gene rule | PMID
UDP N acetylglucosamine diphosphorylase | N-Acetyl-D-glucosamine 1-phosphate + H+ + UTP <-> Diphosphate + UDP-N-acetyl-D-galactosamine | cytosol | 2.7.7.23 | k141_10_358 | -
Glutamine synthetase | ATP + L-Glutamate + Ammonium -> ADP + L-Glutamine + H+ + Phosphate | cytosol | 6.3.1.2 | k141_10_531 or k141_17_156 | -
Glutaminase | L-Glutamine + H2O -> L-Glutamate + Ammonium | cytosol | 1.4.1.13, 1.4.7.1, 3.5.1.2, 3.5.1.38, 4.3.3.6, 6.3.4.2, 6.3.5.2, 6.3.5.4, 6.3.5.5 | k141_10_250 or k141_10_322 or k141_10_79 or k141_10_80 or (k141_20_100 and k141_20_101) | -
Glutamate dehydrogenase  NAD | L-Glutamate + H2O + NAD+ <-> 2-Oxoglutarate + H+ + NADH + Ammonium | cytosol | 1.4.1.2, 1.4.1.3, 1.4.1.4 | k141_19_31 | -
Glutamate dehydrogenase (NADP) | L-Glutamate + H2O + NADP+ <-> 2-Oxoglutarate + H+ + NADPH + Ammonium | cytosol | 1.4.1.13, 1.4.1.3, 1.4.1.4 | k141_19_31 or (k141_10_321 and k141_19_69) | -
Glutamate synthase  NADH2 | 2-Oxoglutarate + L-Glutamine + H+ + NADH -> 2 L-Glutamate + NAD+ | cytosol | 1.4.1.14 | k141_10_321 or k141_10_322 or k141_9_19 or (k141_10_321 and k141_10_322) | -
Glutamate synthase (NADPH) | 2-Oxoglutarate + L-Glutamine + H+ + NADPH -> 2 L-Glutamate + NADP+ | cytosol | 1.4.1.13 | k141_10_321 or k141_10_322 or k141_9_19 or (k141_10_321 and k141_10_322) or (k141_10_321 and k141_19_69) | -

Genes: k141_10_531, k141_17_156, k141_19_31, k141_10_321, k141_19_69, k141_10_250, k141_10_322, k141_10_79, k141_10_80, k141_20_100, k141_20_101, k141_9_19, k141_10_358